Cardiolipin Biosynthesis CL(20:3(11Z,14Z,17Z)/22:6(4Z,7Z,10Z,13Z,16Z,19Z)/16:0/18:1(9Z)) (SMP0343479)

Organism: Mus musculus
Category: Metabolite Pathway / Metabolic

Reactions among these elements:
1. Dihydroxyacetone phosphate + NADH => Glycerol 3-phosphate + NAD; enzyme: Glycerol-3-phosphate dehydrogenase [NAD(+)], cytoplasmic (Gpd1)

Proteins:
Glycerol-3-phosphate dehydrogenase [NAD(+)], cytoplasmic (Gpd1, P13707); Glycerol-3-phosphate dehydrogenase [NAD(+)], cytoplasmic (Gpd1, Q5DTS5); 1-Acyl-sn-glycerol-3-phosphate acyltransferase epsilon (Agpat5, Q9D1E8); 1-acyl-sn-glycerol-3-phosphate acyltransferase epsilon (Agpat5, Q8CGN6); Phosphatidate cytidylyltransferase 2 (Cds2, Q99L43); Phosphatidate cytidylyltransferase 2 (Cds2, Q6NSU1); CDP-diacylglycerol--glycerol-3-phosphate 3-phosphatidyltransferase, mitochondrial (Pgs1, Q8BHF7); CDP-diacylglycerol--glycerol-3-phosphate 3-phosphatidyltransferase, mitochondrial (Pgs1, Q8R4R7); Phosphatidylglycerophosphatase and protein-tyrosine phosphatase 1 (Ptpmt1, Q66GT5); Phosphatidylglycerophosphatase and protein-tyrosine phosphatase 1 (Ptpmt1, Q9D622); Glycerol-3-phosphate acyltransferase; Cardiolipin synthase

Genes in the diagram:
Gpam, Crls1

Metabolites:
CDP-DG(16:0/18:1(9Z)); Coenzyme A; Cytidine monophosphate; Cytidine triphosphate; Dihydroxyacetone phosphate; Docosahexaenoyl-CoA; Eicosatrienoyl-CoA; Glycerol 3-phosphate; Hydrogen Ion; NAD; NADH; PG(16:0/16:0); Phosphate; Pyrophosphate; Water

Summary:
Cardiolipin (CL) is an important component of the inner mitochondrial membrane where it constitutes about 20% of the total lipid composition. It is essential for the optimal function of numerous enzymes that are involved in mitochondrial energy metabolism (Wikipedia). Cardiolipin biosynthesis occurs mainly in the mitochondria, but there also exists an alternative synthesis route for CDP-diacylglycerol that takes place in the endoplasmic reticulum. This second route may supplement this pathway. All membrane-localized enzymes are coloured dark green in the image. First, dihydroxyacetone phosphate (or glycerone phosphate) from glycolysis is used by the cytosolic enzyme glycerol-3-phosphate dehydrogenase [NAD(+)] to synthesize sn-glycerol 3-phosphate. Second, the mitochondrial outer membrane enzyme glycerol-3-phosphate acyltransferase esterifies an acyl-group to the sn-1 position of sn-glycerol 3-phosphate to form 1-acyl-sn-glycerol 3-phosphate (lysophosphatidic acid or LPA). Third, the enzyme 1-acyl-sn-glycerol-3-phosphate acyltransferase converts LPA into phosphatidic acid (PA or 1,2-diacyl-sn-glycerol 3-phosphate) by esterifying an acyl-group to the sn-2 position of the glycerol backbone. PA is then transferred to the inner mitochondrial membrane to continue cardiolipin synthesis. Fourth, magnesium-dependent phosphatidate cytidylyltransferase catalyzes the conversion of PA into CDP-diacylglycerol. Fifth, CDP-diacylglycerol--glycerol-3-phosphate 3-phosphatidyltransferase synthesizes phosphatidylglycerophosphate (PGP). Sixth, phosphatidylglycerophosphatase and protein-tyrosine phosphatase dephosphorylates PGP to form phosphatidylglycerol (PG). Last, cardiolipin synthase catalyzes the synthesis of cardiolipin by transferring a phosphatidyl group from a second CDP-diacylglycerol to PG. It requires a divalent metal cation cofactor.

References:
PMID 3027100, PMID 3755721, PMID 3015943, PMID 1721057, PMID 16682971, PMID 16141072